AGORA2 Roseburia nov ERR1022344: Vitamin B12 metabolism
Organism: Roseburia nov ERR1022344
23 reactions and 14 genes.

reaction | equation | compartment | EC | gene rule | PMID
CBIAT: Cobinamide adenyltransferase | ATP + Cobinamide + H+ <-> Adenosyl cobinamide + triphosphate(5-) | cytosol | 2.5.1.17 | ERR1022344.contigs.RAST.CDS.1737 | -
ADOCBIK: Adenosyl cobinamide kinase | Adenosyl cobinamide + ATP -> Adenosyl cobinamide phosphate + ADP + H+ | cytosol | 2.7.1.156 | ERR1022344.contigs.RAST.CDS.293 | -
ACBIPGT: Adenosyl cobinamide phosphate guanyltransferase | Adenosyl cobinamide phosphate + GTP + H+ -> Adenosine-GDP-cobinamide + Diphosphate | cytosol | 2.7.1.156 | ERR1022344.contigs.RAST.CDS.293 | -
ADOCBLS: Adenosylcobalamin 5-phosphate synthase | Adenosine-GDP-cobinamide + N1-(alpha-D-ribosyl)-5,6-dimethylbenzimidazole -> Adenosylcobalamin + GMP + H+ | cytosol | 3.1.3.73 | ERR1022344.contigs.RAST.CDS.292 | -
ADOCBIK2: Adenosyl cobinamide kinase (GTP) | Adenosyl cobinamide + GTP -> Adenosyl cobinamide phosphate + GDP + H+ | cytosol | 2.7.1.156 | ERR1022344.contigs.RAST.CDS.293 | -
CPC8MM: precorrin-8X methylmutase | cobalt-precorrin 8 <-> Cobyrinate | cytosol | 5.4.1.2 | ERR1022344.contigs.RAST.CDS.287 | -
CPPPGO2: Oxygen Independent coproporphyrinogen-III oxidase | 2 S-Adenosyl-L-methionine + Coproporphyrinogen III -> 2 CO2 + 2 5-Deoxyadenosine + 2 L-methionine + Protoporphyrinogen IX | cytosol | 1.3.99.22 | - | -
CYRDAAT: cob(I)yrinic acid a,c-diamide adenosyltransferase | ATP + Cob(I)yrinate a,c diamide + H+ -> Adenosyl cobyrinate diamide + triphosphate(5-) | cytosol | 2.5.1.17 | ERR1022344.contigs.RAST.CDS.1737 | -
ADCYRS: adenosylcobyric acid synthase (glutamine-hydrolysing) | Adenosyl cobyrinate diamide + 4 ATP + 4 L-glutamine + 4 H2O -> adenosyl-cobyric acid + 4 ADP + 4 L-glutamate + 4 H+ + 4 phosphate | cytosol | 6.3.5.10 | ERR1022344.contigs.RAST.CDS.295 | -
ADCPS1: adenosylcobinamide-phosphate synthase | adenosyl-cobyric acid + 1-Aminopropan-2-ol + ATP -> Adenosyl cobinamide + ADP + H+ + phosphate | cytosol | 6.3.1.10 | ERR1022344.contigs.RAST.CDS.289 | -
ADCPS2: adenosylcobinamide-phosphate synthase | adenosyl-cobyric acid + D-1-Aminopropan-2-ol O-phosphate + ATP -> Adenosyl cobinamide phosphate + ADP + H+ + phosphate | cytosol | 6.3.1.10 | ERR1022344.contigs.RAST.CDS.289 | -
PC17M: precorrin-3B C17-methyltransferase | S-Adenosyl-L-methionine + Precorrin 3B -> S-Adenosyl-L-homocysteine + 3 H+ + Precorrin 4 | cytosol | 2.1.1.131 | ERR1022344.contigs.RAST.CDS.283 | -
P1CM: S adenosyl L methionine precorrin 1 C methyltransferase | S-Adenosyl-L-methionine + Precorrin 1 <-> S-Adenosyl-L-homocysteine + dihydrosirohydrochlorin | cytosol | - | ERR1022344.contigs.RAST.CDS.784 | -
UPP3MT3: S adenosyl L methionine uroporphyrinogen III C methyltransferase | S-Adenosyl-L-methionine + Uroporphyrinogen III <-> S-Adenosyl-L-homocysteine + H+ + Precorrin 1 | cytosol | - | ERR1022344.contigs.RAST.CDS.784 | -
PC20M: precorrin-2 C20-methyltransferase | S-Adenosyl-L-methionine + dihydrosirohydrochlorin -> S-Adenosyl-L-homocysteine + H+ + Precorrin 3 A | cytosol | 2.1.1.130 | ERR1022344.contigs.RAST.CDS.280 | -
PC11M: precorrin-4 C11-methyltransferase | S-Adenosyl-L-methionine + Precorrin 4 -> S-Adenosyl-L-homocysteine + H+ + Precorrin 5 | cytosol | 2.1.1.133 | ERR1022344.contigs.RAST.CDS.285 | -
PC8XM: precorrin-8X methylmutase | H+ + Precorrin 8 -> Hydrogenobyrinate | cytosol | 5.4.1.2 | ERR1022344.contigs.RAST.CDS.287 | -
RZ5PP: alpha-ribazole 5-phosphate phosphatase | N1-(5-Phospho-alpha-D-ribosyl)-5,6-dimethylbenzimidazole + H2O -> phosphate + N1-(alpha-D-ribosyl)-5,6-dimethylbenzimidazole | cytosol | 3.1.3.- | ERR1022344.contigs.RAST.CDS.290 | -
SHCHCC2: sirohydrochlorin cobaltochelatase, irreversible | Co2+ + sirohydrochlorin -> cobalt-precorrin 2 + H+ | cytosol | 4.99.1.3 | ERR1022344.contigs.RAST.CDS.278 or ERR1022344.contigs.RAST.CDS.279 | -
CPC2MT: precorrin-2 C20-methyltransferase | S-Adenosyl-L-methionine + cobalt-precorrin 2 -> S-Adenosyl-L-homocysteine + cobalt-precorrin 3 + H+ | cytosol | 2.1.1.130 | ERR1022344.contigs.RAST.CDS.280 | -
CPC3MT: precorrin-3B C17-methyltransferase | S-Adenosyl-L-methionine + cobalt-precorrin 3 -> S-Adenosyl-L-homocysteine + cobalt-precorrin 4 | cytosol | 2.1.1.131 | ERR1022344.contigs.RAST.CDS.283 | -
CPC4MT: precorrin-4 C11-methyltransferase | S-Adenosyl-L-methionine + cobalt-precorrin 4 -> S-Adenosyl-L-homocysteine + cobalt-precorrin 5 + H+ | cytosol | 2.1.1.133 | ERR1022344.contigs.RAST.CDS.285 | -
THRPD: threonine-phosphate decarboxylase | H+ + L-Threonine O-3-phosphate -> D-1-Aminopropan-2-ol O-phosphate + CO2 | cytosol | 4.1.1.81 | ERR1022344.contigs.RAST.CDS.288 | -